# Microbial metabolism in diverse environments - Hydrogenophaga taeniospiralis (part 3 of 3)
KEGG pathway htn01120
Organism: Hydrogenophaga taeniospiralis (Prokaryotes > Bacteria > Betaproteobacteria > Hydrogenophaga)
Genes are placed on KEGG's reference pathway by orthology. The organism may not use every step.

Further reactions:
* Ethanol <=> Acetaldehyde. Ethanol + NAD+ <=> Acetaldehyde + NADH + H+ (R00754, EC 1.1.1.1). Catalysed by S-(hydroxymethyl)glutathione dehydrogenase / alcohol dehydrogenase: KI616_21340; alcohol dehydrogenase, propanol-preferring: KI616_18670.
* D-Fructose 1-phosphate <=> Glycerone phosphate. D-Fructose 1-phosphate <=> Glycerone phosphate + D-Glyceraldehyde (R02568, EC 4.1.2.13). Catalysed by fructose-bisphosphate aldolase, class II: fba.
* alpha-D-Glucose <=> beta-D-Glucose (R01602, EC 5.1.3.3). Catalysed by aldose 1-epimerase: KI616_07015.
* beta-D-Glucose <=> beta-D-Glucose 6-phosphate. ATP + beta-D-Glucose <=> ADP + beta-D-Glucose 6-phosphate (R01600, EC 2.7.1.2). Catalysed by glucokinase: KI616_23000.
* alpha-D-Glucose <=> alpha-D-Glucose 6-phosphate. ATP + alpha-D-Glucose <=> ADP + alpha-D-Glucose 6-phosphate (R01786, EC 2.7.1.2). Catalysed by glucokinase: KI616_23000.
* D-Glucose 1-phosphate <=> alpha-D-Glucose 6-phosphate (R00959, EC 5.4.2.2). Catalysed by phosphoglucomutase: KI616_16875.
* Butanal <=> Butanoyl-CoA. Butanal + CoA + NAD+ <=> Butanoyl-CoA + NADH + H+ (R01172, EC 1.2.1.10, 1.2.1.87). Catalysed by acetaldehyde/propanal dehydrogenase: KI616_01950.
* Butanoyl-CoA <=> Crotonoyl-CoA. Butanoyl-CoA + FAD <=> FADH2 + Crotonoyl-CoA (R01175, EC 1.3.8.1). Catalysed by butyryl-CoA dehydrogenase: KI616_03835.
* Benzoyl phosphate <=> Benzoate. Benzoyl phosphate + H2O <=> Benzoate + Orthophosphate (R01421, EC 3.6.1.7). Catalysed by acylphosphatase: KI616_00035.
* Pyridoxamine <=> Pyridoxal. Pyridoxamine + H2O + Oxygen <=> Pyridoxal + Ammonia + Hydrogen peroxide (R01710, EC 1.4.3.5). Catalysed by pyridoxamine 5'-phosphate oxidase: pdxH (KI616_19605).
* Pyridoxine <=> Pyridoxal. Pyridoxine + Oxygen <=> Pyridoxal + Hydrogen peroxide (R01711, EC 1.4.3.5). Catalysed by pyridoxamine 5'-phosphate oxidase: pdxH.
* L-Homoserine <=> O-Phospho-L-homoserine. ATP + L-Homoserine <=> ADP + O-Phospho-L-homoserine (R01771, EC 2.7.1.39). Catalysed by homoserine kinase type II: KI616_16495.
* O-Phospho-L-homoserine <=> L-Threonine. O-Phospho-L-homoserine + H2O <=> L-Threonine + Orthophosphate (R01466, EC 4.2.3.1). Catalysed by threonine synthase: KI616_14610.
* L-Threonine <=> Glycine. L-Threonine <=> Glycine + Acetaldehyde (R00751, EC 4.1.2.48). Catalysed by threonine aldolase: ltaE (KI616_24340).
* L-Homoserine <=> L-Aspartate 4-semialdehyde. L-Homoserine + NAD+ <=> L-Aspartate 4-semialdehyde + NADH + H+ (R01773, EC 1.1.1.3). Catalysed by homoserine dehydrogenase: KI616_14615.
* L-Homoserine <=> L-Aspartate 4-semialdehyde. L-Homoserine + NADP+ <=> L-Aspartate 4-semialdehyde + NADPH + H+ (R01775, EC 1.1.1.3). Catalysed by homoserine dehydrogenase: KI616_14615.
* L-Homoserine <=> O-Succinyl-L-homoserine. Succinyl-CoA + L-Homoserine <=> CoA + O-Succinyl-L-homoserine (R01777, EC 2.3.1.46). Catalysed by homoserine O-acetyltransferase/O-succinyltransferase: KI616_26765.
* 3-Hydroxy-9,10-secoandrosta-1,3,5(10)-triene-9,17-dione <=> 3,4-Dihydroxy-9,10-secoandrosta-1,3,5(10)-triene-9,17-dione. 3-Hydroxy-9,10-secoandrosta-1,3,5(10)-triene-9,17-dione + Reduced FMN + Oxygen <=> 3,4-Dihydroxy-9,10-secoandrosta-1,3,5(10)-triene-9,17-dione + FMN + H2O (R09819, EC 1.14.14.12). Catalysed by 3-hydroxy-9,10-secoandrosta-1,3,5(10)-triene-9,17-dione monooxygenase: KI616_02415.
* N-Succinyl-LL-2,6-diaminoheptanedioate <=> LL-2,6-Diaminoheptanedioate. N-Succinyl-LL-2,6-diaminoheptanedioate + H2O <=> Succinate + LL-2,6-Diaminoheptanedioate (R02734, EC 3.5.1.18). Catalysed by succinyl-diaminopimelate desuccinylase: dapE (KI616_12725).
* LL-2,6-Diaminoheptanedioate <=> meso-2,6-Diaminoheptanedioate (R02735, EC 5.1.1.7). Catalysed by diaminopimelate epimerase: dapF (KI616_04220).
* meso-2,6-Diaminoheptanedioate <=> L-Lysine. meso-2,6-Diaminoheptanedioate <=> L-Lysine + CO2 (R00451, EC 4.1.1.20). Catalysed by diaminopimelate decarboxylase: KI616_18090, lysA (KI616_19110).
* Vanillate <=> 3,4-Dihydroxybenzoate. Vanillate + Oxygen + NADH + H+ <=> 3,4-Dihydroxybenzoate + NAD+ + H2O + Formaldehyde (R05274, EC 1.14.13.82). Catalysed by vanillate monooxygenase: KI616_20740; vanillate monooxygenase ferredoxin subunit: KI616_20735.
* 2-Carboxy-2,5-dihydro-5-oxofuran-2-acetate <=> 2-Oxo-2,3-dihydrofuran-5-acetate. 2-Carboxy-2,5-dihydro-5-oxofuran-2-acetate <=> 2-Oxo-2,3-dihydrofuran-5-acetate + CO2 (R03470, EC 4.1.1.44). Catalysed by 4-carboxymuconolactone decarboxylase: pcaC (KI616_10095).
* Geranoyl-CoA <=> 3-(4-Methylpent-3-en-1-yl)pent-2-enedioyl-CoA. ATP + Geranoyl-CoA + HCO3- <=> ADP + Orthophosphate + 3-(4-Methylpent-3-en-1-yl)pent-2-enedioyl-CoA (R03494, EC 6.4.1.5). Catalysed by geranyl-CoA carboxylase alpha subunit: KI616_23285; geranyl-CoA carboxylase beta subunit: KI616_23300.
* 3-(4-Methylpent-3-en-1-yl)pent-2-enedioyl-CoA <=> 3-Hydroxy-3-(4-methylpent-3-en-1-yl)glutaryl-CoA. 3-Hydroxy-3-(4-methylpent-3-en-1-yl)glutaryl-CoA <=> 3-(4-Methylpent-3-en-1-yl)pent-2-enedioyl-CoA + H2O (R03493, EC 4.2.1.57). Catalysed by isohexenylglutaconyl-CoA hydratase: KI616_23290.
* 3-Hydroxy-3-(4-methylpent-3-en-1-yl)glutaryl-CoA <=> 7-Methyl-3-oxo-6-octenoyl-CoA. 3-Hydroxy-3-(4-methylpent-3-en-1-yl)glutaryl-CoA <=> 7-Methyl-3-oxo-6-octenoyl-CoA + Acetate (R08090, EC 4.1.3.4). Catalysed by hydroxymethylglutaryl-CoA lyase: KI616_03960, KI616_24125, KI616_24555.
* 7-Methyl-3-oxo-6-octenoyl-CoA <=> 5-Methylhex-4-enoyl-CoA + Acetyl-CoA. 7-Methyl-3-oxo-6-octenoyl-CoA + CoA <=> 5-Methylhex-4-enoyl-CoA + Acetyl-CoA (R08091, EC 2.3.1.16). Catalysed by acetyl-CoA acyltransferase: KI616_20440, KI616_21675, KI616_23545.
* (2E)-5-Methylhexa-2,4-dienoyl-CoA <=> 3-Hydroxy-5-methylhex-4-enoyl-CoA. (2E)-5-Methylhexa-2,4-dienoyl-CoA + H2O <=> 3-Hydroxy-5-methylhex-4-enoyl-CoA (R08093, EC 4.2.1.17). Catalysed by enoyl-CoA hydratase: KI616_04590; 3-hydroxyacyl-CoA dehydrogenase / enoyl-CoA hydratase / 3-hydroxybutyryl-CoA epimerase: KI616_10185.
* 3-Hydroxy-5-methylhex-4-enoyl-CoA <=> 5-Methyl-3-oxo-4-hexenoyl-CoA. 3-Hydroxy-5-methylhex-4-enoyl-CoA + NAD+ <=> 5-Methyl-3-oxo-4-hexenoyl-CoA + NADH + H+ (R08094, EC 1.1.1.35). Catalysed by 3-hydroxyacyl-CoA dehydrogenase / enoyl-CoA hydratase / 3-hydroxybutyryl-CoA epimerase: KI616_10185.
* 5-Methyl-3-oxo-4-hexenoyl-CoA <=> 3-Methylcrotonyl-CoA. 5-Methyl-3-oxo-4-hexenoyl-CoA + CoA <=> 3-Methylcrotonyl-CoA + Acetyl-CoA (R08095, EC 2.3.1.16). Catalysed by acetyl-CoA acyltransferase: KI616_20440, KI616_21675, KI616_23545.
* (S)-Mandelate <=> (R)-Mandelate (R03791, EC 5.1.2.2). Catalysed by mandelate racemase: KI616_05955.
* (S)-4-Hydroxymandelate <=> (R)-4-Hydroxymandelate (R04161, EC 5.1.2.2). Catalysed by mandelate racemase: KI616_05955.
* Chloranil <=> Tetrachlorohydroquinone. Tetrachlorohydroquinone + NAD+ <=> Chloranil + NADH + H+ (R11585, EC 1.1.1.404). Catalysed by tetrachlorobenzoquinone reductase: KI616_03630.
* O-Phospho-L-serine <=> 3-Phosphonooxypyruvate. O-Phospho-L-serine + 2-Oxoglutarate <=> 3-Phosphonooxypyruvate + L-Glutamate (R04173, EC 2.6.1.52). Catalysed by phosphoserine aminotransferase: serC (KI616_09460).
* 2,3,4,5-Tetrahydrodipicolinate <=> (2S,4S)-4-Hydroxy-2,3,4,5-tetrahydrodipicolinate. 2,3,4,5-Tetrahydrodipicolinate + NAD+ + H2O <=> (2S,4S)-4-Hydroxy-2,3,4,5-tetrahydrodipicolinate + NADH + H+ (R04198, EC 1.17.1.8). Catalysed by 4-hydroxy-tetrahydrodipicolinate reductase: dapB (KI616_24785).
* 2,3,4,5-Tetrahydrodipicolinate <=> (2S,4S)-4-Hydroxy-2,3,4,5-tetrahydrodipicolinate. 2,3,4,5-Tetrahydrodipicolinate + NADP+ + H2O <=> (2S,4S)-4-Hydroxy-2,3,4,5-tetrahydrodipicolinate + NADPH + H+ (R04199, EC 1.17.1.8). Catalysed by 4-hydroxy-tetrahydrodipicolinate reductase: dapB.
* Protoanemonin <=> cis-Acetylacrylate. Protoanemonin + H2O <=> cis-Acetylacrylate (R05510, EC 3.1.1.45). Catalysed by carboxymethylenebutenolidase: KI616_02070, KI616_16475, KI616_17375, KI616_20415.
* 2-Hydroxy-2-hydropyrone-4,6-dicarboxylate <=> 2-Pyrone-4,6-dicarboxylate. 2-Hydroxy-2-hydropyrone-4,6-dicarboxylate + NAD+ <=> 2-Pyrone-4,6-dicarboxylate + NADH + H+ (R04278, EC 1.1.1.312). Catalysed by 2-hydroxy-4-carboxymuconate semialdehyde hemiacetal dehydrogenase: KI616_18165.
* 2-Pyrone-4,6-dicarboxylate <=> (1E)-4-Oxobut-1-ene-1,2,4-tricarboxylate. 2-Pyrone-4,6-dicarboxylate + H2O <=> (1E)-4-Oxobut-1-ene-1,2,4-tricarboxylate (R04277, EC 3.1.1.57). Catalysed by 2-pyrone-4,6-dicarboxylate lactonase: KI616_18180.
* 2-Hydroxy-2-hydropyrone-4,6-dicarboxylate <=> 2-Pyrone-4,6-dicarboxylate. 2-Hydroxy-2-hydropyrone-4,6-dicarboxylate + NADP+ <=> 2-Pyrone-4,6-dicarboxylate + NADPH + H+ (R04279, EC 1.1.1.312). Catalysed by 2-hydroxy-4-carboxymuconate semialdehyde hemiacetal dehydrogenase: KI616_18165.
* 2,3,4,5-Tetrahydrodipicolinate <=> N-Succinyl-2-L-amino-6-oxoheptanedioate. Succinyl-CoA + 2,3,4,5-Tetrahydrodipicolinate + H2O <=> CoA + N-Succinyl-2-L-amino-6-oxoheptanedioate (R04365, EC 2.3.1.117). Catalysed by 2,3,4,5-tetrahydropyridine-2,6-dicarboxylate N-succinyltransferase: dapD (KI616_12735).
* N-Succinyl-LL-2,6-diaminoheptanedioate <=> N-Succinyl-2-L-amino-6-oxoheptanedioate. N-Succinyl-LL-2,6-diaminoheptanedioate + 2-Oxoglutarate <=> N-Succinyl-2-L-amino-6-oxoheptanedioate + L-Glutamate (R04475, EC 2.6.1.17). Catalysed by acetylornithine/N-succinyldiaminopimelate aminotransferase: KI616_19675; N-succinyldiaminopimelate aminotransferase: dapC (KI616_12740).
* 4-Carboxy-4-hydroxy-2-oxoadipate <=> (1E,3E)-4-Hydroxybuta-1,3-diene-1,2,4-tricarboxylate. 4-Carboxy-4-hydroxy-2-oxoadipate <=> (1E)-4-Oxobut-1-ene-1,2,4-tricarboxylate + H2O (R04478, EC 4.2.1.83). Catalysed by 4-oxalmesaconate hydratase: KI616_18190.
* cis-4-Carboxymethylenebut-2-en-4-olide <=> 2-Maleylacetate. cis-4-Carboxymethylenebut-2-en-4-olide + H2O <=> 2-Maleylacetate (R03893, EC 3.1.1.45). Catalysed by carboxymethylenebutenolidase: KI616_02070, KI616_16475, KI616_17375, KI616_20415.
* 3-Sulfocatechol <=> 2-Hydroxymuconate. 3-Sulfocatechol + Oxygen + H2O <=> 2-Hydroxymuconate + Sulfite (R07795, EC 1.13.11.2). Catalysed by catechol 2,3-dioxygenase: KI616_01985.
* Ethanol <=> Acetaldehyde. Ethanol + 2 Ferricytochrome c <=> 2 Ferrocytochrome c + Acetaldehyde + 2 H+ (R05198, EC 1.1.2.8). Catalysed by alcohol dehydrogenase (cytochrome c): KI616_09155.
* 1,2-Dichloroethane <=> 2-Chloroethanol. 1,2-Dichloroethane + H2O <=> 2-Chloroethanol + Hydrochloric acid (R05284, EC 3.8.1.5). Catalysed by haloalkane dehalogenase: tadA (KI616_13340).
* 2-Chloroethanol <=> Chloroacetaldehyde. 2-Chloroethanol + 2 Ferricytochrome c <=> Chloroacetaldehyde + 2 Ferrocytochrome c + 2 H+ (R05285, EC 1.1.2.8). Catalysed by alcohol dehydrogenase (cytochrome c): KI616_09155.
* Chloroacetaldehyde <=> Chloroacetic acid. Chloroacetaldehyde + NAD+ + H2O <=> Chloroacetic acid + NADH + H+ (R05286, EC 1.2.1.3). Catalysed by aldehyde dehydrogenase (NAD+): KI616_13900.
* Chloroacetic acid <=> Glycolate. Chloroacetic acid + H2O <=> Glycolate + Hydrochloric acid (R05287, EC 3.8.1.2, 3.8.1.3). Catalysed by 2-haloacid dehalogenase: KI616_07200, KI616_18360; haloacetate dehalogenase: KI616_16195.
* trans-1,3-Dichloropropene <=> trans-3-Chloro-2-propene-1-ol. trans-1,3-Dichloropropene + H2O <=> trans-3-Chloro-2-propene-1-ol + Hydrochloric acid (R05367, EC 3.8.1.5). Catalysed by haloalkane dehalogenase: tadA.
* trans-3-Chloro-2-propene-1-ol <=> trans-3-Chloroallyl aldehyde. trans-3-Chloro-2-propene-1-ol + NAD+ <=> trans-3-Chloroallyl aldehyde + NADH + H+ (R05233, EC 1.1.1.1). Catalysed by S-(hydroxymethyl)glutathione dehydrogenase / alcohol dehydrogenase: KI616_21340; alcohol dehydrogenase, propanol-preferring: KI616_18670.
* trans-3-Chloroallyl aldehyde <=> trans-3-Chloroacrylic acid. trans-3-Chloroallyl aldehyde + H2O <=> trans-3-Chloroacrylic acid + 2 H+ (R05237, EC 1.2.1.3). Catalysed by aldehyde dehydrogenase (NAD+): KI616_13900.
* cis-1,3-Dichloropropene <=> cis-3-Chloro-2-propene-1-ol. cis-1,3-Dichloropropene + H2O <=> cis-3-Chloro-2-propene-1-ol + Hydrochloric acid (R05368, EC 3.8.1.5). Catalysed by haloalkane dehalogenase: tadA.
* cis-3-Chloro-2-propene-1-ol <=> cis-3-Chloroallyl aldehyde. cis-3-Chloro-2-propene-1-ol + NAD+ <=> cis-3-Chloroallyl aldehyde + NADH + H+ (R05234, EC 1.1.1.1). Catalysed by S-(hydroxymethyl)glutathione dehydrogenase / alcohol dehydrogenase: KI616_21340; alcohol dehydrogenase, propanol-preferring: KI616_18670.
* cis-3-Chloroallyl aldehyde <=> cis-3-Chloroacrylic acid. cis-3-Chloroallyl aldehyde + H2O <=> cis-3-Chloroacrylic acid + 2 H+ (R05238, EC 1.2.1.3). Catalysed by aldehyde dehydrogenase (NAD+): KI616_13900.
* 4-Hydroxyphthalate <=> 3-Hydroxybenzoate. 4-Hydroxyphthalate <=> 3-Hydroxybenzoate + CO2 (R05375, EC 4.1.1.55). Catalysed by 4,5-dihydroxyphthalate decarboxylase: KI616_03510, KI616_03530.
* 1,3,4,6-Tetrachloro-1,4-cyclohexadiene <=> 2,4,5-Trichloro-2,5-cyclohexadiene-1-ol. 1,3,4,6-Tetrachloro-1,4-cyclohexadiene + H2O <=> 2,4,5-Trichloro-2,5-cyclohexadiene-1-ol + Hydrochloric acid (R05369, EC 3.8.1.5). Catalysed by haloalkane dehalogenase: tadA.
* 2,4,5-Trichloro-2,5-cyclohexadiene-1-ol <=> 2,5-Dichloro-2,5-cyclohexadiene-1,4-diol. 2,4,5-Trichloro-2,5-cyclohexadiene-1-ol + H2O <=> 2,5-Dichloro-2,5-cyclohexadiene-1,4-diol + Hydrochloric acid (R05370, EC 3.8.1.5). Catalysed by haloalkane dehalogenase: tadA.
* Fluorene <=> Fluoren-9-ol. Fluorene + Oxygen + NADH + H+ <=> Fluoren-9-ol + NAD+ + H2O (R05422, EC 1.14.12.12, 1.14.12.-). Catalysed by naphthalene 1,2-dioxygenase ferredoxin component: KI616_03145.
* Fluorene <=> (+)-(3S,4R)-cis-3,4-Dihydroxy-3,4-dihydrofluorene. Fluorene + Oxygen + NADH + H+ <=> (+)-(3S,4R)-cis-3,4-Dihydroxy-3,4-dihydrofluorene + NAD+ (R05423, EC 1.14.12.12). Catalysed by naphthalene 1,2-dioxygenase ferredoxin component: KI616_03145.
* Ethylbenzene <=> Styrene. Ethylbenzene <=> Styrene + 2 H+ (R05424, EC 1.14.12.12). Catalysed by naphthalene 1,2-dioxygenase ferredoxin component: KI616_03145.
* 3-Vinylcatechol <=> 2-Hydroxy-6-oxoocta-2,4,7-trienoate. 3-Vinylcatechol + Oxygen <=> 2-Hydroxy-6-oxoocta-2,4,7-trienoate (R05404, EC 1.13.11.2). Catalysed by catechol 2,3-dioxygenase: KI616_01985.
* 2-Hydroxy-6-oxoocta-2,4,7-trienoate <=> 2-Hydroxy-2,4-pentadienoate + Acrylic acid. 2-Hydroxy-6-oxoocta-2,4,7-trienoate + H2O <=> 2-Hydroxy-2,4-pentadienoate + Acrylic acid (R05362, EC 3.7.1.9). Catalysed by 2-hydroxymuconate-semialdehyde hydrolase: KI616_01970.
* Ethylbenzene <=> (S)-1-Phenylethanol. Ethylbenzene + Oxygen + NADH + H+ <=> (S)-1-Phenylethanol + NAD+ + H2O (R05425, EC 1.14.12.12). Catalysed by naphthalene 1,2-dioxygenase ferredoxin component: KI616_03145.
* Acetophenone <=> 2-Hydroxyacetophenone. 2 Acetophenone + Oxygen <=> 2 2-Hydroxyacetophenone (R05427, EC 1.14.12.12). Catalysed by naphthalene 1,2-dioxygenase ferredoxin component: KI616_03145.
* Benzoylacetyl-CoA <=> Benzoyl-CoA. Benzoylacetyl-CoA + CoA <=> Benzoyl-CoA + Acetyl-CoA (R05506, EC 2.3.1.16). Catalysed by acetyl-CoA acyltransferase: KI616_20440, KI616_21675, KI616_23545.
* (S)-1-Phenylethanol <=> Acetophenone. (S)-1-Phenylethanol + Oxygen + NADH + H+ <=> Acetophenone + NAD+ + 2 H2O (R05426, EC 1.14.12.12). Catalysed by naphthalene 1,2-dioxygenase ferredoxin component: KI616_03145.
* 3-(3-Hydroxyphenyl)propanoic acid <=> 3-(2,3-Dihydroxyphenyl)propanoate. 3-(3-Hydroxyphenyl)propanoic acid + Oxygen + NADH + H+ <=> 3-(2,3-Dihydroxyphenyl)propanoate + H2O + NAD+ (R06786, EC 1.14.13.127). Catalysed by 3-(3-hydroxy-phenyl)propionate hydroxylase: KI616_05710, KI616_11670, KI616_22730.
* Phenylpropanoate <=> cis-3-(Carboxy-ethyl)-3,5-cyclo-hexadiene-1,2-diol. Phenylpropanoate + Oxygen + NADH + H+ <=> cis-3-(Carboxy-ethyl)-3,5-cyclo-hexadiene-1,2-diol + NAD+ (R06782, EC 1.14.12.19). Catalysed by 3-phenylpropionate/trans-cinnamate dioxygenase ferredoxin reductase component: KI616_18065; 3-phenylpropionate/trans-cinnamate dioxygenase ferredoxin component: KI616_20595.
* 4-Chlorocatechol <=> 5-Chloro-2-hydroxymuconic semialdehyde. 4-Chlorocatechol + Oxygen <=> 5-Chloro-2-hydroxymuconic semialdehyde (R05406, EC 1.13.11.2). Catalysed by catechol 2,3-dioxygenase: KI616_01985.
* Lactoyl-CoA <=> (S)-Lactate. Lactoyl-CoA + Acetate <=> (S)-Lactate + Acetyl-CoA (R05508, EC 2.8.3.1). Catalysed by propionate CoA-transferase: KI616_03435.
* cis-2-Chloro-4-carboxymethylenebut-2-en-1,4-olide <=> 2-Chloromaleylacetate. cis-2-Chloro-4-carboxymethylenebut-2-en-1,4-olide + H2O <=> 2-Chloromaleylacetate (R05511, EC 3.1.1.45). Catalysed by carboxymethylenebutenolidase: KI616_02070, KI616_16475, KI616_17375, KI616_20415.
* trans-4-Carboxymethylenebut-2-en-4-olide <=> 2-Maleylacetate. trans-4-Carboxymethylenebut-2-en-4-olide + H2O <=> 2-Maleylacetate (R06838, EC 3.1.1.45). Catalysed by carboxymethylenebutenolidase: KI616_02070, KI616_16475, KI616_17375, KI616_20415.
* 1-Carboxybiuret <=> Urea-1,3-dicarboxylate. 1-Carboxybiuret + H2O <=> Urea-1,3-dicarboxylate + Ammonia (R12333, EC 3.5.1.131). Catalysed by 1-carboxybiuret hydrolase: KI616_25550.
* Urea-1-carboxylate <=> CO2. Urea-1-carboxylate + H2O <=> 2 CO2 + 2 Ammonia (R00005, EC 3.5.1.54). Catalysed by allophanate hydrolase: atzF (KI616_00255), KI616_09385, atzF (KI616_25525).
* Biuret <=> Urea-1-carboxylate. Biuret + H2O <=> Urea-1-carboxylate + Ammonia (R05563, EC 3.5.1.84). Catalysed by biuret amidohydrolase: KI616_00340, KI616_25580, KI616_25590.
* Ferulate <=> Feruloyl-CoA. Ferulate + CoA + ATP <=> Feruloyl-CoA + Products of ATP breakdown (R05744, EC 6.2.1.34). Catalysed by trans-feruloyl-CoA synthase: KI616_18250.
* 2,5-Dichloro-carboxymethylenebut-2-en-4-olide <=> 2,5-Dichloro-4-oxohex-2-enedioate. 2,5-Dichloro-carboxymethylenebut-2-en-4-olide + H2O <=> 2,5-Dichloro-4-oxohex-2-enedioate (R06835, EC 3.1.1.45). Catalysed by carboxymethylenebutenolidase: KI616_02070, KI616_16475, KI616_17375, KI616_20415.
* 1-Methylnaphthalene <=> cis-1,2-Dihydroxy-1,2-dihydro-8-methylnaphthalene. 1-Methylnaphthalene + Oxygen + NADH + H+ <=> cis-1,2-Dihydroxy-1,2-dihydro-8-methylnaphthalene + NAD+ (R06909, EC 1.14.12.12). Catalysed by naphthalene 1,2-dioxygenase ferredoxin component: KI616_03145.
* 1-Hydroxymethylnaphthalene <=> 1-Naphthaldehyde. 1-Hydroxymethylnaphthalene + NAD+ <=> 1-Naphthaldehyde + NADH + H+ (R06917, EC 1.1.1.1). Catalysed by S-(hydroxymethyl)glutathione dehydrogenase / alcohol dehydrogenase: KI616_21340; alcohol dehydrogenase, propanol-preferring: KI616_18670.
* (2-Naphthyl)methanol <=> 2-Naphthaldehyde. (2-Naphthyl)methanol + NAD+ <=> 2-Naphthaldehyde + NADH + H+ (R06927, EC 1.1.1.1). Catalysed by S-(hydroxymethyl)glutathione dehydrogenase / alcohol dehydrogenase: KI616_21340; alcohol dehydrogenase, propanol-preferring: KI616_18670.
* (2-Naphthyl)methanol <=> cis-1,2-Dihydroxy-1,2-dihydro-7-hydroxymethylnaphthalene. (2-Naphthyl)methanol + Oxygen + NADH + H+ <=> cis-1,2-Dihydroxy-1,2-dihydro-7-hydroxymethylnaphthalene + NAD+ (R06930, EC 1.14.12.12). Catalysed by naphthalene 1,2-dioxygenase ferredoxin component: KI616_03145.
* 2-Methylnaphthalene <=> cis-1,2-Dihydroxy-1,2-dihydro-7-methylnaphthalene. 2-Methylnaphthalene + Oxygen + NADH + H+ <=> cis-1,2-Dihydroxy-1,2-dihydro-7-methylnaphthalene + NAD+ (R06937, EC 1.14.12.12). Catalysed by naphthalene 1,2-dioxygenase ferredoxin component: KI616_03145.
* 2-Phenylacetamide <=> Phenylacetic acid. 2-Phenylacetamide + H2O <=> Phenylacetic acid + Ammonia (R02540, EC 3.5.1.4). Catalysed by amidase: KI616_03690, KI616_17040.
* beta-1,2,3,4,5,6-Hexachlorocyclohexane <=> beta-2,3,4,5,6-Pentachlorocyclohexanol. beta-1,2,3,4,5,6-Hexachlorocyclohexane + H2O <=> beta-2,3,4,5,6-Pentachlorocyclohexanol + Hydrochloric acid (R07669, EC 3.8.1.5). Catalysed by haloalkane dehalogenase: tadA.
* beta-2,3,4,5,6-Pentachlorocyclohexanol <=> beta-2,3,5,6-Tetrachloro-1,4-cyclohexanediol. beta-2,3,4,5,6-Pentachlorocyclohexanol + H2O <=> beta-2,3,5,6-Tetrachloro-1,4-cyclohexanediol + Hydrochloric acid (R07670, EC 3.8.1.5). Catalysed by haloalkane dehalogenase: tadA.
* Anthracene <=> Anthracene-cis-1,2-dihydrodiol. Anthracene + Oxygen + NADH + H+ <=> Anthracene-cis-1,2-dihydrodiol + NAD+ (R07704, EC 1.14.12.12). Catalysed by naphthalene 1,2-dioxygenase ferredoxin component: KI616_03145.
* Nitrobenzene <=> Catechol. Nitrobenzene + Oxygen + NADH + H+ <=> Catechol + Nitrite + NAD+ (R07706, EC 1.14.12.23). Catalysed by naphthalene 1,2-dioxygenase ferredoxin component: KI616_03145.
* Benzamide <=> Benzoate. Benzamide + H2O <=> Benzoate + Ammonia (R05590, EC 3.5.1.4). Catalysed by amidase: KI616_03690, KI616_17040.
* Trinitrotoluene <=> 4-Hydroxylamino-2,6-dinitrotoluene. Trinitrotoluene + 2 NADPH + 2 H+ <=> 4-Hydroxylamino-2,6-dinitrotoluene + 2 NADP+ + H2O (R08014, EC 1.-.-.-). Catalysed by N-ethylmaleimide reductase: KI616_25810.
* 2,4-Diamino-6-nitrotoluene <=> 2,4-Diamino-6-hydroxylaminotoluene (R08034, EC 1.12.99.6). Catalysed by hydrogenase large subunit: KI616_01490; hydrogenase small subunit: KI616_01485; uptake hydrogenase small subunit: KI616_01615; uptake hydrogenase large subunit: KI616_01620.
* 2,4-Diamino-6-hydroxylaminotoluene <=> 2,4,6-Triaminotoluene (R08035, EC 1.8.1.22). Catalysed by dissimilatory sulfite reductase alpha subunit: dsrA; dissimilatory sulfite reductase beta subunit: dsrB; dissimilatory sulfite reductase flavoprotein subunit: KI616_02595.
* Trinitrotoluene <=> 4-Hydroxylamino-2,6-dinitrotoluene. Trinitrotoluene + 2 NADH + 2 H+ <=> 4-Hydroxylamino-2,6-dinitrotoluene + 2 NAD+ + H2O (R08017, EC 1.-.-.-). Catalysed by N-ethylmaleimide reductase: KI616_25810.
* Trinitrotoluene <=> 2-Hydroxylamino-4,6-dinitrotoluene. Trinitrotoluene + 2 NADH + 2 H+ <=> 2-Hydroxylamino-4,6-dinitrotoluene + 2 NAD+ + H2O (R08042, EC 1.-.-.-). Catalysed by N-ethylmaleimide reductase: KI616_25810.
* Links (R)-(+)-Citronellal and Citronellate. (R)-(+)-Citronellal + NAD+ + H2O <=> Citronellate + NADH + H+ (R08087, EC 1.2.1.-). Catalysed by citronellol/citronellal dehydrogenase: KI616_23305.
* Citronellyl-CoA <=> Geranoyl-CoA. Citronellyl-CoA + Acceptor <=> Geranoyl-CoA + Reduced acceptor (R08089, EC 1.3.99.-). Catalysed by citronellyl-CoA dehydrogenase: KI616_23295.
* Links (S)-(-)-Citronellal and Citronellate. (S)-(-)-Citronellal + NAD+ + H2O <=> Citronellate + NADH + H+ (R08096, EC 1.2.1.-). Catalysed by citronellol/citronellal dehydrogenase: KI616_23305.
* 5-Fluoromuconolactone <=> 2-Maleylacetate. 5-Fluoromuconolactone + H2O <=> 2-Maleylacetate + Hydrofluoric acid (R08120, EC 3.1.1.45). Catalysed by carboxymethylenebutenolidase: KI616_02070, KI616_16475, KI616_17375, KI616_20415.
* 4-Fluoromuconolactone <=> 2-Maleylacetate. 4-Fluoromuconolactone + H2O <=> 2-Maleylacetate + Hydrofluoric acid (R08121, EC 3.1.1.45). Catalysed by carboxymethylenebutenolidase: KI616_02070, KI616_16475, KI616_17375, KI616_20415.
* 2,3,5-Trichlorodienelactone <=> 2,3,5-Trichloromaleylacetate. 2,3,5-Trichlorodienelactone + H2O <=> 2,3,5-Trichloromaleylacetate (R09136, EC 3.1.1.45). Catalysed by carboxymethylenebutenolidase: KI616_02070, KI616_16475, KI616_17375, KI616_20415.
* Benzo[a]pyrene <=> Benzo[a]pyrene-cis-9,10-dihydrodiol. Benzo[a]pyrene + Oxygen + NADH + H+ <=> Benzo[a]pyrene-cis-9,10-dihydrodiol + NAD+ (R09159, EC 1.14.12.12). Catalysed by naphthalene 1,2-dioxygenase ferredoxin component: KI616_03145.
* 3-Chloro-2-methyldienelactone <=> 3-Chloro-2-methylmaleylacetate. 3-Chloro-2-methyldienelactone + H2O <=> 3-Chloro-2-methylmaleylacetate (R09220, EC 3.1.1.45). Catalysed by carboxymethylenebutenolidase: KI616_02070, KI616_16475, KI616_17375, KI616_20415.
* 2-Chloro-5-methyl-cis-dienelactone <=> 2-Chloro-5-methylmaleylacetate. 2-Chloro-5-methyl-cis-dienelactone + H2O <=> 2-Chloro-5-methylmaleylacetate (R09222, EC 3.1.1.45). Catalysed by carboxymethylenebutenolidase: KI616_02070, KI616_16475, KI616_17375, KI616_20415.
* 2,4-Dinitrotoluene <=> 4-Methyl-5-nitrocatechol. 2,4-Dinitrotoluene + NADH + Oxygen + H+ <=> 4-Methyl-5-nitrocatechol + NAD+ + Nitrite (R09233, EC 1.14.12.24). Catalysed by naphthalene 1,2-dioxygenase ferredoxin component: KI616_03145.
* 3-O-Methylgallate <=> 2-Pyrone-4,6-dicarboxylate. 3-O-Methylgallate + Oxygen <=> 2-Pyrone-4,6-dicarboxylate + Methanol (R04280, EC 1.13.11.8). Catalysed by protocatechuate 4,5-dioxygenase, alpha chain: KI616_18040, ligA; protocatechuate 4,5-dioxygenase, beta chain: KI616_18035, KI616_18170.
* Gallate <=> (1E)-4-Oxobut-1-ene-1,2,4-tricarboxylate. Gallate + Oxygen <=> (1E)-4-Oxobut-1-ene-1,2,4-tricarboxylate (R09565, EC 1.13.11.8). Catalysed by protocatechuate 4,5-dioxygenase, alpha chain: KI616_18040, ligA; protocatechuate 4,5-dioxygenase, beta chain: KI616_18035, KI616_18170.
* 3-O-Methylgallate <=> 4-Carboxy-2-hydroxy-6-methoxy-6-oxohexa-2,4-dienoate. 3-O-Methylgallate + Oxygen <=> 4-Carboxy-2-hydroxy-6-methoxy-6-oxohexa-2,4-dienoate (R09272, EC 1.13.11.8). Catalysed by protocatechuate 4,5-dioxygenase, alpha chain: KI616_18040, ligA; protocatechuate 4,5-dioxygenase, beta chain: KI616_18035, KI616_18170.
* 5,5'-Dehydrodivanillate <=> 2,2',3-Trihydroxy-3'-methoxy-5,5'-dicarboxybiphenyl. 5,5'-Dehydrodivanillate + Oxygen + NADPH + H+ <=> 2,2',3-Trihydroxy-3'-methoxy-5,5'-dicarboxybiphenyl + NADP+ + H2O + Formaldehyde (R09275). Catalysed by 5,5'-dehydrodivanillate O-demethylase oxygenase subunit: KI616_03470.
* Methanesulfonic acid <=> Sulfite. Methanesulfonic acid + NADH + H+ + Oxygen <=> Formaldehyde + NAD+ + Sulfite + H2O (R09513, EC 1.14.13.111). Catalysed by toluene monooxygenase system ferredoxin subunit: KI616_01915; toluene monooxygenase electron transfer component: KI616_01900.
* 3,4-Didehydroadipyl-CoA semialdehyde <=> 3,4-Didehydroadipyl-CoA. 3,4-Didehydroadipyl-CoA semialdehyde + NADP+ + H2O <=> 3,4-Didehydroadipyl-CoA + NADPH + H+ (R09554, EC 1.2.1.77). Catalysed by 3,4-dehydroadipyl-CoA semialdehyde dehydrogenase: KI616_07610.
* Links beta-Citronellol and (R)-(+)-Citronellal. beta-Citronellol + NAD+ <=> (R)-(+)-Citronellal + NADH + H+ (R10125, EC 1.1.1.-). Catalysed by citronellol/citronellal dehydrogenase: KI616_23305.
* Links (-)-Citronellol and (S)-(-)-Citronellal. (-)-Citronellol + NAD+ <=> (S)-(-)-Citronellal + NADH + H+ (R10126, EC 1.1.1.-). Catalysed by citronellol/citronellal dehydrogenase: KI616_23305.
* 3,24-Dioxocholest-4-en-26-oyl-CoA <=> 3-Oxochol-4-en-24-oyl-CoA. 3,24-Dioxocholest-4-en-26-oyl-CoA + CoA <=> 3-Oxochol-4-en-24-oyl-CoA + Propanoyl-CoA (R13467, EC 2.3.1.16). Catalysed by acetyl-CoA acyltransferase: KI616_20440, KI616_21675, KI616_23545.
* 3,22-Dioxochol-4-en-24-oyl-CoA <=> 3-Oxopregnene-20-carboxyl-CoA. 3,22-Dioxochol-4-en-24-oyl-CoA + CoA <=> 3-Oxopregnene-20-carboxyl-CoA + Acetyl-CoA (R13471, EC 2.3.1.16). Catalysed by acetyl-CoA acyltransferase: KI616_20440, KI616_21675, KI616_23545.
* (2E)-3-[(3aS,4S,5R,7aS)-5-Hydroxy-7a-methyl-1-oxooctahydro-1H-inden-4-yl]prop-2-enoyl-CoA <=> 3-[(3aS,4S,5R,7aS)-5-Hydroxy-7a-methyl-1-oxooctahydro-1H-inden-4-yl]-3-hydroxypropanoyl-CoA. (2E)-3-[(3aS,4S,5R,7aS)-5-Hydroxy-7a-methyl-1-oxooctahydro-1H-inden-4-yl]prop-2-enoyl-CoA + H2O <=> 3-[(3aS,4S,5R,7aS)-5-Hydroxy-7a-methyl-1-oxooctahydro-1H-inden-4-yl]-3-hydroxypropanoyl-CoA (R13477, EC 4.2.1.-). Catalysed by enoyl-CoA hydratase: KI616_22900.
* 3-[(3aS,4S,5R,7aS)-5-Hydroxy-7a-methyl-1-oxooctahydro-1H-inden-4-yl]-3-oxopropanoyl-CoA <=> (3aS,4S,5R,7aS)-5-Hydroxy-7a-methyl-1-oxooctahydro-1H-indene-4-carboxyl-CoA + Acetyl-CoA. 3-[(3aS,4S,5R,7aS)-5-Hydroxy-7a-methyl-1-oxooctahydro-1H-inden-4-yl]-3-oxopropanoyl-CoA + CoA <=> (3aS,4S,5R,7aS)-5-Hydroxy-7a-methyl-1-oxooctahydro-1H-indene-4-carboxyl-CoA + Acetyl-CoA (R13479, EC 2.3.1.16). Catalysed by acetyl-CoA acyltransferase: KI616_20440, KI616_21675, KI616_23545.
* 9-Carboxy-6-methyl-3,7-dioxononanoyl-CoA <=> 7-Carboxy-4-methyl-5-oxoheptanoyl-CoA. 9-Carboxy-6-methyl-3,7-dioxononanoyl-CoA + CoA <=> 7-Carboxy-4-methyl-5-oxoheptanoyl-CoA + Acetyl-CoA (R13483, EC 2.3.1.16). Catalysed by acetyl-CoA acyltransferase: KI616_20440, KI616_21675, KI616_23545.
* Guanidine <=> Carboxyguanidine. ATP + Guanidine + HCO3- <=> ADP + Orthophosphate + Carboxyguanidine (R13626, EC 6.3.4.26). Catalysed by urea/guanidine carboxylase: uca (KI616_00260).

Other genes on the map:
* KI616_02460: CoA transferase [K01796; EC 5.1.99.4]
* KI616_21600: CoA transferase [K01796; EC 5.1.99.4]
* KI616_21685: CoA transferase [K01796; EC 5.1.99.4]
* KI616_16915: RbsD or FucU transport [K02431; EC 5.1.3.29]
* fdx (KI616_07795): ISC system 2Fe-2S type ferredoxin [K04755]
* KI616_07895: 2Fe-2S iron-sulfur cluster binding domain-containing protein [K04755]
* fdx (KI616_14000): ISC system 2Fe-2S type ferredoxin [K04755]
* KI616_14285: 2Fe-2S iron-sulfur cluster binding domain-containing protein [K04755]
* KI616_18060: 2Fe-2S iron-sulfur cluster binding domain-containing protein [K04755]

Modules complete in this genome:
* Pentose phosphate pathway, non-oxidative phase, fructose-6P => ribose-5P (M00007)
* Entner-Doudoroff pathway, glucose-6P => glyceraldehyde-3P + pyruvate (M00008)
* Assimilatory sulfate reduction, sulfate => H2S (M00176)
* Denitrification, nitrate => nitrogen (M00529)
* Homoprotocatechuate degradation, homoprotocatechuate => 2-oxohept-3-enedioate (M00533)
* Benzene degradation, benzene => catechol (M00548)
* Assimilatory nitrate reduction, nitrate => ammonia (M00531)
* Sulfur oxidation, SOX system, thiosulfate => sulfate (M00595)
* Catechol meta-cleavage, catechol => acetyl-CoA / 4-methylcatechol => propanoyl-CoA (M00569)
* Phosphate acetyltransferase-acetate kinase pathway, acetyl-CoA => acetate (M00579)
* CAM (Crassulacean acid metabolism), dark (M00168)
* Phthalate degradation, phthalate => protocatechuate (M00623)
* Reductive pentose phosphate cycle (Calvin cycle) (M00165)
* Nitrogen fixation, nitrogen => ammonia (M00175)
* Lysine degradation, bacteria, L-lysine => glutarate => succinate/acetyl-CoA (M00957)
* Sulfide oxidation, sulfide => sulfur (M00985)
